KBase model GCF_000348785.1: Citrate cycle (TCA cycle)
Organism: Ilumatobacter coccineus YM16-304
10 reactions and 10 genes.
The model file names no subsystems; reactions are grouped by the subsystem or pathway that their identifiers have in BiGG, VMH, KEGG or MetaCyc, so a group may be only a fragment of its pathway.

1. (S)-malate:NAD+ oxidoreductase, EC 1.1.1.299, 1.1.1.37
   NAD + L-Malate <=> NADH + Oxaloacetate + H+  (cytosol)
   Genes: YM304_RS03665

2. acetyl-CoA:oxaloacetate C-acetyltransferase (thioester-hydrolysing), EC 2.3.3.1, 2.3.3.16, 2.3.3.3
   H2O + Acetyl-CoA + Oxaloacetate => CoA + H+ + Citrate  (cytosol)
   Genes: YM304_RS10625 and YM304_RS16970

3. citrate hydro-lyase (cis-aconitate-forming), EC 4.2.1.3, 4.2.1.4
   Citrate <=> H2O + cis-Aconitate  (cytosol)
   Genes: YM304_RS12215

4. isocitrate hydro-lyase (cis-aconitate-forming), EC 4.2.1.3
   Isocitrate <=> H2O + cis-Aconitate  (cytosol)
   Genes: YM304_RS12215

5. Succinate:CoA ligase (ADP-forming), EC 6.2.1.5
   ATP + CoA + Succinate <=> ADP + Phosphate + Succinyl-CoA  (cytosol)
   Genes: YM304_RS18100 and YM304_RS18095

6. (S)-malate hydro-lyase (fumarate-forming), EC 4.2.1.2
   L-Malate <=> H2O + Fumarate  (cytosol)
   Genes: YM304_RS06985 or YM304_RS03060

7. Isocitrate:NADP+ oxidoreductase (decarboxylating), EC 1.1.1.42
   NADP + Isocitrate <=> NADPH + H+ + Oxalosuccinate  (cytosol)
   Genes: YM304_RS10615

8. oxalosuccinate carboxy-lyase (2-oxoglutarate-forming), EC 1.1.1.42, 4.1.1.-
   H+ + Oxalosuccinate => CO2 + 2-Oxoglutarate  (cytosol)
   Genes: YM304_RS10615

9. 2-Oxoglutarate:Thiamin diphosphate 2-oxidoreductase(decarboxylating, EC 1.2.4.2
   2-Oxoglutarate + TPP + H+ => CO2 + 3-Carboxy-1-hydroxypropyl-ThPP  (cytosol)
   Genes: YM304_RS11665

10. 3-Carboxy-1-hydroxypropyl-ThPP:lipoamde, EC 1.2.4.2
   Lipoamide + 3-Carboxy-1-hydroxypropyl-ThPP <=> TPP + S-Succinyldihydrolipoamide  (cytosol)
   Genes: YM304_RS11665

Genes: YM304_RS10615, YM304_RS11665, YM304_RS03665, YM304_RS18100, YM304_RS18095, YM304_RS06985, YM304_RS03060, YM304_RS12215, YM304_RS10625, YM304_RS16970